Helicobacter pylori 26695 SEED model (ModelSEED/ProjectNotebooks): Folate Biosynthesis
Organism: Helicobacter pylori 26695
12 reactions and 8 genes.

1. chorismate:L-glutamine aminotransferase (rxn01257), EC 2.6.1.85
   L-Glutamine + Chorismate <=> L-Glutamate + ADC  (cytosol)
   Genes: (peg.1269) or (peg.289)

2. Tetrahydrofolate:L-glutamate gamma-ligase (ADP-forming) (rxn00689), EC 6.3.2.17
   ATP + L-Glutamate + Tetrahydrofolate => ADP + Phosphate + H+ + THF-L-glutamate  (cytosol)
   Genes: peg.1531

3. 7,8-dihydropteroate:L-glutamate ligase (ADP-forming) (rxn01603), EC 6.3.2.12
   ATP + L-Glutamate + Dihydropteroate => ADP + Phosphate + H+ + Dihydrofolate  (cytosol)
   Genes: peg.1531

4. 5,6,7,8-Tetrahydrofolate:NADP+ oxidoreductase (rxn00686), EC 1.5.1.3
   NADP + Tetrahydrofolate <=> NADPH + H+ + Dihydrofolate  (cytosol)
   Genes: peg.1220

5. Dihydrofolate:NADP+ oxidoreductase (rxn01602), EC 1.5.1.3
   NADP + Dihydrofolate <=> NADPH + H+ + Folate  (cytosol)
   Genes: peg.1220

6. 4-amino-4-deoxychorismate pyruvate-lyase (rxn03841), EC 4.1.3.38
   ADC => Pyruvate + H+ + ABEE  (cytosol)
   Genes: peg.289

7. 2-Amino-4-hydroxy-6-hydroxymethyl-7,8-dihydropteridine:4- (rxn02200), EC 2.5.1.15
   ABEE + 6-hydroxymethyl dihydropterin <=> H2O + Dihydropteroate  (cytosol)
   Genes: peg.1220

8. 2-Amino-4-hydroxy-6-hydroxymethyl-7,8-dihydropteridine- (rxn02201), EC 2.5.1.15
   ABEE + 2-Amino-4-hydroxy-6-hydroxymethyl-7-8-dihydropteridinediphosphate => PPi + Dihydropteroate  (cytosol)
   Genes: peg.1220

9. 2-Amino-4-hydroxy-6-(D-erythro-1,2,3-trihydroxypropyl)-7,8- (rxn02504), EC 4.1.2.25
   Dihydroneopterin <=> Glycolaldehyde + 6-hydroxymethyl dihydropterin  (cytosol)
   Genes: peg.1497

10. ATP:2-amino-4-hydroxy-6-hydroxymethyl-7,8-dihydropteridine (rxn02503), EC 2.7.6.3
   ATP + 6-hydroxymethyl dihydropterin <=> AMP + 2-Amino-4-hydroxy-6-hydroxymethyl-7-8-dihydropteridinediphosphate  (cytosol)
   Genes: peg.1023

11. 5,10-Methylenetetrahydrofolate:glycine hydroxymethyltransferase (rxn00692), EC 2.1.2.1
   H2O + Glycine + 5-10-Methylenetetrahydrofolate <=> L-Serine + Tetrahydrofolate  (cytosol)
   Genes: peg.180

12. 5,10-methylenetetrahydrofolate:NADP+ oxidoreductase (rxn00907), EC 1.5.1.5
   NADP + 5-10-Methylenetetrahydrofolate <=> NADPH + 5-10-Methenyltetrahydrofolate  (cytosol)
   Genes: peg.570